Biosynthesis of secondary metabolites - Sphingomonas sanguinis (part 1 of 3)
KEGG pathway ssag01110
Organism: Sphingomonas sanguinis (Prokaryotes > Bacteria > Alphaproteobacteria > Sphingomonas)
Derived from the reference map by orthology, which does not show that the pathway is active here.
Class: Pathway map

Valine/isoleucine biosynthesis, pyruvate => valine / 2-oxobutanoate => isoleucine (module M00019, complete in this genome)
(1) Pyruvate <=> (S)-2-Acetolactate. (S)-2-Acetolactate + CO2 <=> 2 Pyruvate (R00226, EC 2.2.1.6). Catalysed by acetolactate synthase I/II/III large subunit: KV697_05430, KV697_18720; acetolactate synthase I/III small subunit: ilvN (KV697_05435).
(2) (S)-2-Acetolactate <=> 3-Hydroxy-3-methyl-2-oxobutanoic acid (R05071, EC 1.1.1.86). Catalysed by ketol-acid reductoisomerase: ilvC (KV697_05440).
(3) 3-Hydroxy-3-methyl-2-oxobutanoic acid <=> (R)-2,3-Dihydroxy-3-methylbutanoate. (R)-2,3-Dihydroxy-3-methylbutanoate + NADP+ <=> 3-Hydroxy-3-methyl-2-oxobutanoic acid + NADPH + H+ (R04440, EC 1.1.1.86). Catalysed by ketol-acid reductoisomerase: ilvC.
Alternative to steps 2-3: (S)-2-Acetolactate => (R)-2,3-Dihydroxy-3-methylbutanoate. (R)-2,3-Dihydroxy-3-methylbutanoate + NADP+ <=> (S)-2-Acetolactate + NADPH + H+ (R04439, EC 1.1.1.86). Catalysed by ketol-acid reductoisomerase: ilvC.
(4) (R)-2,3-Dihydroxy-3-methylbutanoate <=> 3-Methyl-2-oxobutanoic acid. (R)-2,3-Dihydroxy-3-methylbutanoate <=> 3-Methyl-2-oxobutanoic acid + H2O (R04441, EC 4.2.1.9). Catalysed by dihydroxy-acid dehydratase: ilvD (KV697_02780).
(5) 3-Methyl-2-oxobutanoic acid <=> L-Valine. L-Valine + 2-Oxoglutarate <=> 3-Methyl-2-oxobutanoic acid + L-Glutamate (R01214, EC 2.6.1.42). Catalysed by branched-chain amino acid aminotransferase: KV697_19385.
(6) New starting compound: 2-Oxobutanoate <=> (S)-2-Aceto-2-hydroxybutanoate. Pyruvate + 2-Oxobutanoate <=> (S)-2-Aceto-2-hydroxybutanoate + CO2 (R08648, EC 2.2.1.6). Catalysed by acetolactate synthase I/II/III large subunit: KV697_05430, KV697_18720; acetolactate synthase I/III small subunit: ilvN.
(7) (S)-2-Aceto-2-hydroxybutanoate <=> (R)-3-Hydroxy-3-methyl-2-oxopentanoate (R05069, EC 1.1.1.86). Catalysed by ketol-acid reductoisomerase: ilvC.
(8) (R)-3-Hydroxy-3-methyl-2-oxopentanoate <=> (R)-2,3-Dihydroxy-3-methylpentanoate. (R)-2,3-Dihydroxy-3-methylpentanoate + NADP+ <=> (R)-3-Hydroxy-3-methyl-2-oxopentanoate + NADPH + H+ (R05068, EC 1.1.1.86). Catalysed by ketol-acid reductoisomerase: ilvC.
(9) (R)-2,3-Dihydroxy-3-methylpentanoate <=> (S)-3-Methyl-2-oxopentanoic acid. (R)-2,3-Dihydroxy-3-methylpentanoate <=> (S)-3-Methyl-2-oxopentanoic acid + H2O (R05070, EC 4.2.1.9). Catalysed by dihydroxy-acid dehydratase: ilvD.
(10) (S)-3-Methyl-2-oxopentanoic acid <=> L-Isoleucine. L-Isoleucine + 2-Oxoglutarate <=> (S)-3-Methyl-2-oxopentanoic acid + L-Glutamate (R02199, EC 2.6.1.42). Catalysed by branched-chain amino acid aminotransferase: KV697_19385.

Histidine biosynthesis, PRPP => histidine (module M00026, complete in this genome)
(1) 5-Phospho-alpha-D-ribose 1-diphosphate <=> 1-(5-Phospho-D-ribosyl)-ATP. 1-(5-Phospho-D-ribosyl)-ATP + Diphosphate <=> ATP + 5-Phospho-alpha-D-ribose 1-diphosphate (R01071, EC 2.4.2.17). Catalysed by ATP phosphoribosyltransferase: hisG (KV697_15160); ATP phosphoribosyltransferase regulatory subunit: KV697_09045.
(2) 1-(5-Phospho-D-ribosyl)-ATP <=> Phosphoribosyl-AMP. 1-(5-Phospho-D-ribosyl)-ATP + H2O <=> Phosphoribosyl-AMP + Diphosphate (R04035, EC 3.6.1.31). Catalysed by phosphoribosyl-ATP pyrophosphohydrolase: KV697_08570.
(3) Phosphoribosyl-AMP <=> 5-(5-Phospho-D-ribosylaminoformimino)-1-(5-phosphoribosyl)-imidazole-4-carboxamide. Phosphoribosyl-AMP + H2O <=> 5-(5-Phospho-D-ribosylaminoformimino)-1-(5-phosphoribosyl)-imidazole-4-carboxamide (R04037, EC 3.5.4.19). Catalysed by phosphoribosyl-AMP cyclohydrolase: hisI (KV697_01125).
(4) 5-(5-Phospho-D-ribosylaminoformimino)-1-(5-phosphoribosyl)-imidazole-4-carboxamide <=> N-(5'-Phospho-D-1'-ribulosylformimino)-5-amino-1-(5''-phospho-D-ribosyl)-4-imidazolecarboxamide (R04640, EC 5.3.1.16). Catalysed by phosphoribosylformimino-5-aminoimidazole carboxamide ribotide isomerase: hisA (KV697_08555).
(5) N-(5'-Phospho-D-1'-ribulosylformimino)-5-amino-1-(5''-phospho-D-ribosyl)-4-imidazolecarboxamide <=> D-erythro-1-(Imidazol-4-yl)glycerol 3-phosphate. N-(5'-Phospho-D-1'-ribulosylformimino)-5-amino-1-(5''-phospho-D-ribosyl)-4-imidazolecarboxamide + L-Glutamine <=> D-erythro-1-(Imidazol-4-yl)glycerol 3-phosphate + 1-(5'-Phosphoribosyl)-5-amino-4-imidazolecarboxamide + L-Glutamate (R04558, EC 4.3.2.10). Catalysed by imidazole glycerol-phosphate synthase subunit HisF: hisF (KV697_08560); imidazole glycerol-phosphate synthase subunit HisH: hisH (KV697_08550).
(6) D-erythro-1-(Imidazol-4-yl)glycerol 3-phosphate <=> 3-(Imidazol-4-yl)-2-oxopropyl phosphate. D-erythro-1-(Imidazol-4-yl)glycerol 3-phosphate <=> 3-(Imidazol-4-yl)-2-oxopropyl phosphate + H2O (R03457, EC 4.2.1.19). Catalysed by imidazoleglycerol-phosphate dehydratase: hisB (KV697_08545).
(7) 3-(Imidazol-4-yl)-2-oxopropyl phosphate <=> L-Histidinol phosphate. L-Histidinol phosphate + 2-Oxoglutarate <=> 3-(Imidazol-4-yl)-2-oxopropyl phosphate + L-Glutamate (R03243, EC 2.6.1.9). Catalysed by histidinol-phosphate aminotransferase: hisC (KV697_13010).
(8) L-Histidinol phosphate <=> L-Histidinol. L-Histidinol phosphate + H2O <=> L-Histidinol + Orthophosphate (R03013, EC 3.1.3.15). Catalysed by histidinol-phosphatase: KV697_12710.
(9) L-Histidinol <=> L-Histidinal. L-Histidinol + NAD+ <=> L-Histidinal + NADH + H+ (R03012, EC 1.1.1.23). Catalysed by histidinol dehydrogenase: hisD (KV697_15155).
(10) L-Histidinal <=> L-Histidine. L-Histidinal + H2O + NAD+ <=> L-Histidine + NADH + H+ (R01163, EC 1.1.1.23). Catalysed by histidinol dehydrogenase: hisD.

Shikimate pathway, phosphoenolpyruvate + erythrose-4P => chorismate (module M00022, complete in this genome)
(1) Phosphoenolpyruvate + D-Erythrose 4-phosphate <=> 2-Dehydro-3-deoxy-D-arabino-heptonate 7-phosphate. Phosphoenolpyruvate + D-Erythrose 4-phosphate + H2O <=> 2-Dehydro-3-deoxy-D-arabino-heptonate 7-phosphate + Orthophosphate (R01826, EC 2.5.1.54). Catalysed by 3-deoxy-7-phosphoheptulonate synthase: KV697_17910.
(2) 2-Dehydro-3-deoxy-D-arabino-heptonate 7-phosphate <=> 3-Dehydroquinate. 2-Dehydro-3-deoxy-D-arabino-heptonate 7-phosphate <=> 3-Dehydroquinate + Orthophosphate (R03083, EC 4.2.3.4). Catalysed by 3-dehydroquinate synthase: aroB (KV697_03025).
(3) 3-Dehydroquinate <=> 3-Dehydroshikimate. 3-Dehydroquinate <=> 3-Dehydroshikimate + H2O (R03084, EC 4.2.1.10). Catalysed by 3-dehydroquinate dehydratase II: aroQ (KV697_18705).
(4) 3-Dehydroshikimate <=> Shikimate. Shikimate + NADP+ <=> 3-Dehydroshikimate + NADPH + H+ (R02413, EC 1.1.1.25). Catalysed by shikimate dehydrogenase: KV697_07480, aroE (KV697_12390).
(5) Shikimate <=> Shikimate 3-phosphate. ATP + Shikimate <=> ADP + Shikimate 3-phosphate (R02412, EC 2.7.1.71). Catalysed by shikimate kinase: KV697_03020.
(6) Shikimate 3-phosphate <=> 5-O-(1-Carboxyvinyl)-3-phosphoshikimate. Phosphoenolpyruvate + Shikimate 3-phosphate <=> Orthophosphate + 5-O-(1-Carboxyvinyl)-3-phosphoshikimate (R03460, EC 2.5.1.19). Catalysed by 3-phosphoshikimate 1-carboxyvinyltransferase: aroA (KV697_18840).
(7) 5-O-(1-Carboxyvinyl)-3-phosphoshikimate <=> Chorismate. 5-O-(1-Carboxyvinyl)-3-phosphoshikimate <=> Chorismate + Orthophosphate (R01714, EC 4.2.3.5). Catalysed by chorismate synthase: aroC (KV697_09030).

Tryptophan biosynthesis, chorismate => tryptophan (module M00023, complete in this genome)
(1) Chorismate <=> Anthranilate. Chorismate + Ammonia <=> Anthranilate + Pyruvate + H2O (R00985, EC 4.1.3.27). Catalysed by anthranilate synthase component I: trpE (KV697_04005); anthranilate synthase component II: KV697_04015. Alternatively: Chorismate + L-Glutamine <=> Anthranilate + Pyruvate + L-Glutamate (R00986, EC 4.1.3.27). Catalysed by anthranilate synthase component I: trpE; anthranilate synthase component II: KV697_04015.
(2) Anthranilate <=> N-(5-Phospho-D-ribosyl)anthranilate. N-(5-Phospho-D-ribosyl)anthranilate + Diphosphate <=> Anthranilate + 5-Phospho-alpha-D-ribose 1-diphosphate (R01073, EC 2.4.2.18). Catalysed by anthranilate phosphoribosyltransferase: trpD (KV697_04020).
(3) N-(5-Phospho-D-ribosyl)anthranilate <=> 1-(2-Carboxyphenylamino)-1-deoxy-D-ribulose 5-phosphate (R03509, EC 5.3.1.24). Catalysed by phosphoribosylanthranilate isomerase: KV697_02410.
(4) 1-(2-Carboxyphenylamino)-1-deoxy-D-ribulose 5-phosphate <=> Indoleglycerol phosphate. 1-(2-Carboxyphenylamino)-1-deoxy-D-ribulose 5-phosphate <=> Indoleglycerol phosphate + CO2 + H2O (R03508, EC 4.1.1.48). Catalysed by indole-3-glycerol phosphate synthase: trpC (KV697_04025).
(5) Indoleglycerol phosphate <=> L-Tryptophan. L-Serine + Indoleglycerol phosphate <=> L-Tryptophan + D-Glyceraldehyde 3-phosphate + H2O (R02722, EC 4.2.1.20). Catalysed by tryptophan synthase alpha chain: trpA (KV697_02400); tryptophan synthase beta chain: trpB (KV697_02405).

Glyoxylate cycle (module M00012, complete in this genome)
(1) Acetyl-CoA + Oxaloacetate <=> Citrate. Citrate + CoA <=> Acetyl-CoA + H2O + Oxaloacetate (R00351, EC 2.3.3.1). Catalysed by citrate synthase: KV697_04055.
(2) Citrate <=> cis-Aconitate. Citrate <=> cis-Aconitate + H2O (R01325, EC 4.2.1.3). Catalysed by aconitate hydratase A / 2-methylisocitrate dehydratase: acnA (KV697_06470).
(3) cis-Aconitate <=> Isocitrate. Isocitrate <=> cis-Aconitate + H2O (R01900, EC 4.2.1.3). Catalysed by aconitate hydratase A / 2-methylisocitrate dehydratase: acnA.
(4) Isocitrate <=> Glyoxylate. Isocitrate <=> Succinate + Glyoxylate (R00479, EC 4.1.3.1). Catalysed by isocitrate/methylisocitrate lyase: aceA (KV697_17345).
(5) Acetyl-CoA + Glyoxylate <=> (S)-Malate. (S)-Malate + CoA <=> Acetyl-CoA + H2O + Glyoxylate (R00472, EC 2.3.3.9). Catalysed by malate synthase: KV697_02160.
(6) (S)-Malate <=> Oxaloacetate. (S)-Malate + NAD+ <=> Oxaloacetate + NADH + H+ (R00342, EC 1.1.1.37). Catalysed by malate dehydrogenase: mdh (KV697_07825).

Threonine biosynthesis, aspartate => homoserine => threonine (module M00018, complete in this genome)
(1) L-Aspartate <=> 4-Phospho-L-aspartate. ATP + L-Aspartate <=> ADP + 4-Phospho-L-aspartate (R00480, EC 2.7.2.4). Catalysed by aspartate kinase: KV697_11950.
(2) 4-Phospho-L-aspartate <=> L-Aspartate 4-semialdehyde. L-Aspartate 4-semialdehyde + Orthophosphate + NADP+ <=> 4-Phospho-L-aspartate + NADPH + H+ (R02291, EC 1.2.1.11). Catalysed by aspartate-semialdehyde dehydrogenase: KV697_03915.
(3) L-Aspartate 4-semialdehyde <=> L-Homoserine. L-Homoserine + NAD+ <=> L-Aspartate 4-semialdehyde + NADH + H+ (R01773, EC 1.1.1.3). Catalysed by homoserine dehydrogenase: KV697_16215. Alternatively: L-Homoserine + NADP+ <=> L-Aspartate 4-semialdehyde + NADPH + H+ (R01775, EC 1.1.1.3). Catalysed by homoserine dehydrogenase: KV697_16215.
(4) L-Homoserine <=> O-Phospho-L-homoserine. ATP + L-Homoserine <=> ADP + O-Phospho-L-homoserine (R01771, EC 2.7.1.39). Catalysed by homoserine kinase type II: thrB (KV697_06610).
(5) O-Phospho-L-homoserine <=> L-Threonine. O-Phospho-L-homoserine + H2O <=> L-Threonine + Orthophosphate (R01466, EC 4.2.3.1). Catalysed by threonine synthase: KV697_09200, thrC (KV697_12065).

Lycopene biosynthesis, geranylgeranyl-PP => lycopene (module M00097, complete in this genome)
(1) Geranylgeranyl diphosphate <=> Prephytoene diphosphate. 2 Geranylgeranyl diphosphate <=> Diphosphate + Prephytoene diphosphate (R02065, EC 2.5.1.32). Catalysed by 15-cis-phytoene synthase: KV697_10485.
(2) Prephytoene diphosphate <=> 15-cis-Phytoene. Prephytoene diphosphate <=> Diphosphate + 15-cis-Phytoene (R04218, EC 2.5.1.32). Catalysed by 15-cis-phytoene synthase: KV697_10485.
(3) 15-cis-Phytoene <=> 15,9'-dicis-Phytofluene. Reaction R09653. No gene is listed for this step.
(4) 15,9'-dicis-Phytofluene <=> 9,15,9'-tricis-zeta-Carotene. Reaction R09654. No gene is listed for this step.
(5) 9,15,9'-tricis-zeta-Carotene <=> 9,9'-dicis-zeta-Carotene. Reaction R09655. No gene is listed for this step.
(6) 9,9'-dicis-zeta-Carotene <=> 7,9,9'-tricis-Neurosporene. Reaction R09656. No gene is listed for this step.
(7) 7,9,9'-tricis-Neurosporene <=> 7,9,7',9'-tetracis-Lycopene. Reaction R09658. No gene is listed for this step.
(8) 7,9,7',9'-tetracis-Lycopene <=> Lycopene. Reaction R07512. No gene is listed for this step.
(9) From the product of step 2: 15-cis-Phytoene <=> all-trans-Phytofluene. 15-cis-Phytoene + Acceptor <=> all-trans-Phytofluene + Reduced acceptor (R09692, EC 1.3.99.28, 1.3.99.29, 1.3.99.31). Catalysed by phytoene desaturase: KV697_10445.
(10) all-trans-Phytofluene <=> all-trans-zeta-Carotene. all-trans-Phytofluene + Acceptor <=> all-trans-zeta-Carotene + Reduced acceptor (R04787, EC 1.3.99.28, 1.3.99.29, 1.3.99.31). Catalysed by phytoene desaturase: KV697_10445.
(11) all-trans-zeta-Carotene <=> all-trans-Neurosporene. all-trans-zeta-Carotene + Reduced acceptor + Oxygen <=> all-trans-Neurosporene + 2 H2O + Acceptor (R04798, EC 1.3.99.26, 1.3.99.28, 1.3.99.31). Catalysed by phytoene desaturase: KV697_10445.
(12) all-trans-Neurosporene <=> Lycopene. all-trans-Neurosporene + Reduced acceptor + Oxygen <=> Lycopene + Acceptor + 2 H2O (R04800, EC 1.3.99.26, 1.3.99.31). Catalysed by phytoene desaturase: KV697_10445.

Trehalose biosynthesis, D-glucose-1P => trehalose (module M00565, complete in this genome)
(1) D-Glucose 1-phosphate <=> ADP-glucose. ATP + D-Glucose 1-phosphate <=> Diphosphate + ADP-glucose (R00948, EC 2.7.7.27). Catalysed by glucose-1-phosphate adenylyltransferase: glgC (KV697_15780).
(2) ADP-glucose <=> Amylose. ADP-glucose + Amylose <=> ADP + Amylose (R02421, EC 2.4.1.21). Catalysed by starch synthase: glgA (KV697_15775).
(3) Amylose <=> Starch (R02110, EC 2.4.1.18). Catalysed by 1,4-alpha-glucan branching enzyme: glgB (KV697_15785).
(4) Starch <=> Maltodextrin. Starch + n H2O <=> (n+1) Maltodextrin (R11261, EC 3.2.1.68). Catalysed by isoamylase: glgX (KV697_02215).
(5) Maltodextrin <=> 1-alpha-D-[(1->4)-alpha-D-Glucosyl](n-1)-alpha-D-glucopyranoside (R01824, EC 5.4.99.15). Catalysed by (1->4)-alpha-D-glucan 1-alpha-D-glucosylmutase: treY (KV697_02200).
(6) 1-alpha-D-[(1->4)-alpha-D-Glucosyl](n-1)-alpha-D-glucopyranoside <=> alpha,alpha-Trehalose. 1-alpha-D-[(1->4)-alpha-D-Glucosyl](n-1)-alpha-D-glucopyranoside + H2O <=> alpha,alpha-Trehalose + Maltodextrin (R11256, EC 3.2.1.141). Catalysed by maltooligosyltrehalose trehalohydrolase: treZ (KV697_02210).

Leucine biosynthesis, 2-oxoisovalerate => 2-oxoisocaproate (module M00432, complete in this genome)
(1) 3-Methyl-2-oxobutanoic acid + Acetyl-CoA <=> alpha-Isopropylmalate. alpha-Isopropylmalate + CoA <=> Acetyl-CoA + 3-Methyl-2-oxobutanoic acid + H2O (R01213, EC 2.3.3.13). Catalysed by 2-isopropylmalate synthase: leuA (KV697_05450).
(2) alpha-Isopropylmalate <=> (2R,3S)-3-Isopropylmalate. alpha-Isopropylmalate <=> 2-Isopropylmaleate + H2O (R03968, EC 4.2.1.33). Catalysed by 3-isopropylmalate/(R)-2-methylmalate dehydratase large subunit: leuC (KV697_18745); 3-isopropylmalate/(R)-2-methylmalate dehydratase small subunit: leuD (KV697_18750). Then: (2R,3S)-3-Isopropylmalate <=> 2-Isopropylmaleate + H2O (R04001, EC 4.2.1.33). Catalysed by 3-isopropylmalate/(R)-2-methylmalate dehydratase large subunit: leuC; 3-isopropylmalate/(R)-2-methylmalate dehydratase small subunit: leuD.
(3) (2R,3S)-3-Isopropylmalate => 4-Methyl-2-oxopentanoate. (2R,3S)-3-Isopropylmalate + NAD+ <=> (2S)-2-Isopropyl-3-oxosuccinate + NADH + H+ (R04426, EC 1.1.1.85). Catalysed by 3-isopropylmalate dehydrogenase: leuB (KV697_07290). Then: 4-Methyl-2-oxopentanoate + CO2 <=> (2S)-2-Isopropyl-3-oxosuccinate (R01652). Non-enzymatic.

dTDP-L-Rha biosynthesis, Glc-1P => dTDP-L-Rha (module M00793, complete in this genome)
(1) D-Glucose 1-phosphate <=> dTDP-glucose. dTTP + D-Glucose 1-phosphate <=> Diphosphate + dTDP-glucose (R02328, EC 2.7.7.24). Catalysed by glucose-1-phosphate thymidylyltransferase: rfbA (KV697_19900).
(2) dTDP-glucose <=> dTDP-4-oxo-6-deoxy-D-glucose. dTDP-glucose <=> dTDP-4-oxo-6-deoxy-D-glucose + H2O (R06513, EC 4.2.1.46). Catalysed by dTDP-glucose 4,6-dehydratase: rfbB (KV697_19890).
(3) dTDP-4-oxo-6-deoxy-D-glucose <=> dTDP-4-dehydro-beta-L-rhamnose (R06514, EC 5.1.3.13). Catalysed by dTDP-4-dehydrorhamnose 3,5-epimerase: rfbC (KV697_19885).
(4) dTDP-4-dehydro-beta-L-rhamnose <=> dTDP-L-rhamnose. dTDP-L-rhamnose + NADP+ <=> dTDP-4-dehydro-beta-L-rhamnose + NADPH + H+ (R02777, EC 1.1.1.133). Catalysed by dTDP-4-dehydrorhamnose reductase: rfbD (KV697_19895).

Zeaxanthin biosynthesis, lycopene => beta-carotene => zeaxanthin (module M01045, complete in this genome)
(1) Lycopene <=> gamma-Carotene (R05341, EC 5.5.1.19). Catalysed by lycopene beta-cyclase: crtY (KV697_10440).
(2) gamma-Carotene <=> beta-Carotene (R03824, EC 5.5.1.19). Catalysed by lycopene beta-cyclase: crtY.
(3) beta-Carotene <=> beta-Cryptoxanthin. beta-Carotene + 2 Reduced ferredoxin + H+ + Oxygen <=> beta-Cryptoxanthin + 2 Oxidized ferredoxin + H2O (R07558, EC 1.14.15.24). Catalysed by beta-carotene 3-hydroxylase: KV697_12230.
(4) beta-Cryptoxanthin <=> Zeaxanthin. beta-Cryptoxanthin + 2 Reduced ferredoxin + H+ + Oxygen <=> Zeaxanthin + 2 Oxidized ferredoxin + H2O (R07559, EC 1.14.15.24). Catalysed by beta-carotene 3-hydroxylase: KV697_12230.

Phenylalanine biosynthesis, chorismate => phenylpyruvate => phenylalanine (module M00024, complete in this genome)
(1) Chorismate <=> Prephenate (R01715, EC 5.4.99.5). Catalysed by chorismate mutase: KV697_15560.
(2) Prephenate <=> Phenylpyruvate. Prephenate <=> Phenylpyruvate + H2O + CO2 (R01373, EC 4.2.1.51). Catalysed by prephenate dehydratase: KV697_07495.
(3) Phenylpyruvate <=> L-Phenylalanine. L-Phenylalanine + 2-Oxoglutarate <=> Phenylpyruvate + L-Glutamate (R00694, EC 2.6.1.1, 2.6.1.57, 2.6.1.9). Catalysed by aspartate aminotransferase: KV697_13190; histidinol-phosphate aminotransferase: hisC; aromatic-amino-acid transaminase: KV697_03125.

Tyrosine biosynthesis, chorismate => arogenate => tyrosine (module M00040, complete in this genome)
(1) Chorismate <=> Prephenate. Reaction R01715 (KV697_15560), as in step 1 of module M00024.
(2) Prephenate <=> L-Arogenate. Oxaloacetate + L-Arogenate <=> L-Aspartate + Prephenate (R01731, EC 2.6.1.57). Catalysed by aromatic-amino-acid transaminase: KV697_03125.
(3) L-Arogenate <=> L-Tyrosine. L-Arogenate + NAD+ <=> L-Tyrosine + CO2 + NADH + H+ (R00732, EC 1.3.1.43). Catalysed by cyclohexadieny/prephenate dehydrogenase: KV697_13005.

Cysteine biosynthesis, serine => cysteine (module M00021, complete in this genome)
(1) L-Serine <=> O-Acetyl-L-serine. L-Serine + Acetyl-CoA <=> O-Acetyl-L-serine + CoA (R00586, EC 2.3.1.30). Catalysed by serine O-acetyltransferase: KV697_02040, KV697_17435.
(2) O-Acetyl-L-serine + Hydrogen sulfide <=> L-Cysteine. O-Acetyl-L-serine + Hydrogen sulfide <=> L-Cysteine + Acetate (R00897, EC 2.5.1.47). Catalysed by cysteine synthase: KV697_17550.

Heme biosynthesis, plants and bacteria, glutamate => heme (module M00121, partly present)
(1) L-Glutamate <=> L-Glutamyl-tRNA(Glu). tRNA(Glu) + L-Glutamate + ATP <=> L-Glutamyl-tRNA(Glu) + Diphosphate + AMP (R05578, EC 6.1.1.17). Catalysed by glutamyl-tRNA synthetase: gltX (KV697_04050), gltX (KV697_12215).
(2) L-Glutamyl-tRNA(Glu) <=> (S)-4-Amino-5-oxopentanoate. Reaction R04109. No gene is listed for this step.
(3) (S)-4-Amino-5-oxopentanoate <=> 5-Aminolevulinate. 5-Aminolevulinate <=> (S)-4-Amino-5-oxopentanoate (R02272, EC 5.4.3.8). Catalysed by glutamate-1-semialdehyde 2,1-aminomutase: KV697_16630.
(4) 5-Aminolevulinate <=> Porphobilinogen. 2 5-Aminolevulinate <=> Porphobilinogen + 2 H2O (R00036, EC 4.2.1.24). Catalysed by porphobilinogen synthase: hemB (KV697_03300).
(5) Porphobilinogen <=> Hydroxymethylbilane. 4 Porphobilinogen + H2O <=> Hydroxymethylbilane + 4 Ammonia (R00084, EC 2.5.1.61). Catalysed by hydroxymethylbilane synthase: hemC (KV697_12585).
(6) Hydroxymethylbilane <=> Uroporphyrinogen III. Hydroxymethylbilane <=> Uroporphyrinogen III + H2O (R03165, EC 4.2.1.75). Catalysed by uroporphyrinogen-III synthase: KV697_12590.
(7) Uroporphyrinogen III <=> Coproporphyrinogen III. Uroporphyrinogen III <=> Coproporphyrinogen III + 4 CO2 (R03197, EC 4.1.1.37). Catalysed by uroporphyrinogen decarboxylase: hemE (KV697_12405).
(8) Coproporphyrinogen III <=> Protoporphyrinogen IX. Coproporphyrinogen III + Oxygen <=> Protoporphyrinogen IX + 2 CO2 + 2 H2O (R03220, EC 1.3.3.3). Catalysed by coproporphyrinogen III oxidase: hemF (KV697_07425). Alternatively: Coproporphyrinogen III + 2 S-Adenosyl-L-methionine <=> Protoporphyrinogen IX + 2 CO2 + 2 L-Methionine + 2 5'-Deoxyadenosine (R06895, EC 1.3.98.3). Catalysed by oxygen-independent coproporphyrinogen III oxidase: hemN (KV697_11330).
(9) Protoporphyrinogen IX => Protoporphyrin. Protoporphyrinogen IX + 3 Acceptor <=> Protoporphyrin + 3 Reduced acceptor (R12605, EC 1.3.99.-). Catalysed by protoporphyrinogen IX oxidase: KV697_12410.
(10) Protoporphyrin <=> Heme. Protoporphyrin + Fe2+ <=> Heme + 2 H+ (R00310, EC 4.98.1.1). Catalysed by protoporphyrin/coproporphyrin ferrochelatase: hemH (KV697_14875).

Riboflavin biosynthesis, plants and bacteria, GTP => riboflavin/FMN/FAD (module M00125, partly present)
(1) GTP <=> 2,5-Diamino-6-(5-phospho-D-ribosylamino)pyrimidin-4(3H)-one. GTP + 4 H2O <=> Formate + 2,5-Diamino-6-(5-phospho-D-ribosylamino)pyrimidin-4(3H)-one + 2 Orthophosphate (R00425, EC 3.5.4.25). Catalysed by GTP cyclohydrolase II: ribA (KV697_12530); 3,4-dihydroxy 2-butanone 4-phosphate synthase / GTP cyclohydrolase II: ribB (KV697_13080).
(2) 2,5-Diamino-6-(5-phospho-D-ribosylamino)pyrimidin-4(3H)-one <=> 5-Amino-6-(5'-phosphoribosylamino)uracil. 2,5-Diamino-6-(5-phospho-D-ribosylamino)pyrimidin-4(3H)-one + H2O <=> 5-Amino-6-(5'-phosphoribosylamino)uracil + Ammonia (R03459, EC 3.5.4.26). Catalysed by diaminohydroxyphosphoribosylaminopyrimidine deaminase / 5-amino-6-(5-phosphoribosylamino)uracil reductase: ribD (KV697_13090).
(3) 5-Amino-6-(5'-phosphoribosylamino)uracil <=> 5-Amino-6-(5'-phospho-D-ribitylamino)uracil. 5-Amino-6-(5'-phospho-D-ribitylamino)uracil + NADP+ <=> 5-Amino-6-(5'-phosphoribosylamino)uracil + NADPH + H+ (R03458, EC 1.1.1.193). Catalysed by diaminohydroxyphosphoribosylaminopyrimidine deaminase / 5-amino-6-(5-phosphoribosylamino)uracil reductase: ribD.
(4) 5-Amino-6-(5'-phospho-D-ribitylamino)uracil <=> 5-Amino-6-(1-D-ribitylamino)uracil. Reaction R07280. No gene is listed for this step.
(5) New starting compound: D-Ribulose 5-phosphate <=> L-3,4-Dihydroxybutan-2-one 4-phosphate. D-Ribulose 5-phosphate <=> L-3,4-Dihydroxybutan-2-one 4-phosphate + Formate (R07281, EC 4.1.99.12). Catalysed by 3,4-dihydroxy 2-butanone 4-phosphate synthase / GTP cyclohydrolase II: ribB.
(6) 5-Amino-6-(1-D-ribitylamino)uracil + L-3,4-Dihydroxybutan-2-one 4-phosphate <=> 6,7-Dimethyl-8-(D-ribityl)lumazine. 5-Amino-6-(1-D-ribitylamino)uracil + L-3,4-Dihydroxybutan-2-one 4-phosphate <=> 6,7-Dimethyl-8-(D-ribityl)lumazine + 2 H2O + Orthophosphate (R04457, EC 2.5.1.78). Catalysed by 6,7-dimethyl-8-ribityllumazine synthase: ribH (KV697_13075).
(7) 6,7-Dimethyl-8-(D-ribityl)lumazine <=> Riboflavin. 2 6,7-Dimethyl-8-(D-ribityl)lumazine <=> Riboflavin + 5-Amino-6-(1-D-ribitylamino)uracil (R00066, EC 2.5.1.9). Catalysed by riboflavin synthase: KV697_13085.
(8) Riboflavin <=> FMN. ATP + Riboflavin <=> ADP + FMN (R00549, EC 2.7.1.26). Catalysed by riboflavin kinase / FMN adenylyltransferase: KV697_16080.
(9) FMN <=> FAD. ATP + FMN <=> Diphosphate + FAD (R00161, EC 2.7.7.2). Catalysed by riboflavin kinase / FMN adenylyltransferase: KV697_16080.

C5 isoprenoid biosynthesis, non-mevalonate pathway (module M00096, partly present)
(1) D-Glyceraldehyde 3-phosphate + Pyruvate <=> 1-Deoxy-D-xylulose 5-phosphate. Pyruvate + D-Glyceraldehyde 3-phosphate <=> 1-Deoxy-D-xylulose 5-phosphate + CO2 (R05636, EC 2.2.1.7). Catalysed by 1-deoxy-D-xylulose-5-phosphate synthase: dxs (KV697_19340).
(2) 1-Deoxy-D-xylulose 5-phosphate <=> 2-C-Methyl-D-erythritol 4-phosphate. 2-C-Methyl-D-erythritol 4-phosphate + NADP+ <=> 1-Deoxy-D-xylulose 5-phosphate + NADPH + H+ (R05688, EC 1.1.1.267). Catalysed by 1-deoxy-D-xylulose-5-phosphate reductoisomerase: dxr (KV697_19185).
(3) 2-C-Methyl-D-erythritol 4-phosphate <=> 4-(Cytidine 5'-diphospho)-2-C-methyl-D-erythritol. 2-C-Methyl-D-erythritol 4-phosphate + CTP <=> 4-(Cytidine 5'-diphospho)-2-C-methyl-D-erythritol + Diphosphate (R05633, EC 2.7.7.60). Catalysed by 2-C-methyl-D-erythritol 4-phosphate cytidylyltransferase / 2-C-methyl-D-erythritol 2,4-cyclodiphosphate synthase: KV697_02550.
(4) 4-(Cytidine 5'-diphospho)-2-C-methyl-D-erythritol <=> 2-Phospho-4-(cytidine 5'-diphospho)-2-C-methyl-D-erythritol. 4-(Cytidine 5'-diphospho)-2-C-methyl-D-erythritol + ATP <=> 2-Phospho-4-(cytidine 5'-diphospho)-2-C-methyl-D-erythritol + ADP (R05634, EC 2.7.1.148). Catalysed by 4-diphosphocytidyl-2-C-methyl-D-erythritol kinase: KV697_03360.
(5) 2-Phospho-4-(cytidine 5'-diphospho)-2-C-methyl-D-erythritol <=> 2-C-Methyl-D-erythritol 2,4-cyclodiphosphate. 2-Phospho-4-(cytidine 5'-diphospho)-2-C-methyl-D-erythritol <=> 2-C-Methyl-D-erythritol 2,4-cyclodiphosphate + CMP (R05637, EC 4.6.1.12). Catalysed by 2-C-methyl-D-erythritol 4-phosphate cytidylyltransferase / 2-C-methyl-D-erythritol 2,4-cyclodiphosphate synthase: KV697_02550.
(6) 2-C-Methyl-D-erythritol 2,4-cyclodiphosphate <=> 1-Hydroxy-2-methyl-2-butenyl 4-diphosphate. 2-C-Methyl-D-erythritol 2,4-cyclodiphosphate + 2 Reduced ferredoxin <=> 1-Hydroxy-2-methyl-2-butenyl 4-diphosphate + H2O + 2 Oxidized ferredoxin (R08689, EC 1.17.7.1). Catalysed by (E)-4-hydroxy-3-methylbut-2-enyl-diphosphate synthase: ispG (KV697_11870). Alternatively: 1-Hydroxy-2-methyl-2-butenyl 4-diphosphate + H2O + Oxidized flavodoxin <=> 2-C-Methyl-D-erythritol 2,4-cyclodiphosphate + Reduced flavodoxin (R10859, EC 1.17.7.3). Catalysed by (E)-4-hydroxy-3-methylbut-2-enyl-diphosphate synthase: ispG.
(7) 1-Hydroxy-2-methyl-2-butenyl 4-diphosphate <=> Isopentenyl diphosphate. 1-Hydroxy-2-methyl-2-butenyl 4-diphosphate + 2 Reduced ferredoxin + 2 H+ <=> Isopentenyl diphosphate + 2 Oxidized ferredoxin + H2O (R05884, EC 1.17.7.4). Catalysed by 4-hydroxy-3-methylbut-2-en-1-yl diphosphate reductase: ispH (KV697_06605).
(8) Isopentenyl diphosphate <=> Dimethylallyl diphosphate. Reaction R01123. No gene is listed for this step.

Lysine biosynthesis, DAP aminotransferase pathway, aspartate => lysine (module M00527, partly present)
(1) L-Aspartate <=> 4-Phospho-L-aspartate. Reaction R00480 (KV697_11950), as in step 1 of module M00018.
(2) 4-Phospho-L-aspartate <=> L-Aspartate 4-semialdehyde. Reaction R02291 (KV697_03915), as in step 2 of module M00018.
(3) L-Aspartate 4-semialdehyde <=> (2S,4S)-4-Hydroxy-2,3,4,5-tetrahydrodipicolinate. L-Aspartate 4-semialdehyde + Pyruvate <=> (2S,4S)-4-Hydroxy-2,3,4,5-tetrahydrodipicolinate + H2O (R10147, EC 4.3.3.7). Catalysed by 4-hydroxy-tetrahydrodipicolinate synthase: dapA (KV697_02820), KV697_14090.
(4) (2S,4S)-4-Hydroxy-2,3,4,5-tetrahydrodipicolinate <=> 2,3,4,5-Tetrahydrodipicolinate. 2,3,4,5-Tetrahydrodipicolinate + NAD+ + H2O <=> (2S,4S)-4-Hydroxy-2,3,4,5-tetrahydrodipicolinate + NADH + H+ (R04198, EC 1.17.1.8). Catalysed by 4-hydroxy-tetrahydrodipicolinate reductase: dapB (KV697_07625). Alternatively: 2,3,4,5-Tetrahydrodipicolinate + NADP+ + H2O <=> (2S,4S)-4-Hydroxy-2,3,4,5-tetrahydrodipicolinate + NADPH + H+ (R04199, EC 1.17.1.8). Catalysed by 4-hydroxy-tetrahydrodipicolinate reductase: dapB.
(5) 2,3,4,5-Tetrahydrodipicolinate <=> LL-2,6-Diaminoheptanedioate. Reaction R07613. No gene is listed for this step.
(6) LL-2,6-Diaminoheptanedioate <=> meso-2,6-Diaminoheptanedioate (R02735, EC 5.1.1.7). Catalysed by diaminopimelate epimerase: dapF (KV697_10245).
